L-serine biosynthesis I in an organism or community that the file does not name
Subsystem of agita_genomic (mishakula-group/Dechloromonas_agitata_GSM), a genome-scale metabolic model of an organism or community that the file does not name. It holds 4 reactions and 3 genes.

- H2O-c0 + phosphoserine-c0 => Phosphate-c0 + L-Serine-c0 in the cytosol. O-phospho-L-serine phosphohydrolase (EC 3.1.3.3), encoded by NZ_KI912532_1_2511929_2511279.
- H2O-c0 + D-O-Phosphoserine-c0 => Phosphate-c0 + D-Serine-c0 in the cytosol. D-O-Phosphoserine phosphohydrolase (EC 3.1.3.3), encoded by NZ_KI912532_1_2511929_2511279.
- 2-Oxoglutarate-c0 + phosphoserine-c0 <=> L-Glutamate-c0 + 3-Phosphonooxypyruvate-c0 in the cytosol. 3-Phosphoserine:2-oxoglutarate aminotransferase (EC 2.6.1.52), encoded by NZ_KI912532_1_2003982_2005028 or NZ_KI912532_1_3333794_3332721.
- 2-Oxoglutarate-c0 + 4-(Phosphonooxy)-threonine-c0 <=> L-Glutamate-c0 + 2-Oxo-3-hydroxy-4-phosphobutanoate-c0 in the cytosol. O-Phospho-4-hydroxy-L-threonine:2-oxoglutarate aminotransferase (EC 2.6.1.52), encoded by NZ_KI912532_1_2003982_2005028 or NZ_KI912532_1_3333794_3332721.

Genes: NZ_KI912532_1_2511929_2511279, NZ_KI912532_1_2003982_2005028, NZ_KI912532_1_3333794_3332721